Terpenoid backbone biosynthesis in Lacticaseibacillus rhamnosus
Subsystem of Lactobacillus rhamnosus strain Lrh44 (Tjmoutinho/Lactobacillus), a genome-scale metabolic model of Lacticaseibacillus rhamnosus. It holds 9 reactions and 13 genes.
The model file names no subsystems; reactions are grouped by the subsystem or pathway that their identifiers have in BiGG, VMH, KEGG or MetaCyc, so a group may be only a fragment of its pathway.

- ATP + Mevalonic acid ⇌ ADP + H+ + 5-phosphomevalonate in the cytosol. ATP:(R)-mevalonate 5-phosphotransferase (EC 2.7.1.36), encoded by 47715_._173_._peg_._326.
- ATP + H+ + 5-phosphomevalonate ⇌ ADP + 5-diphosphomevalonate in the cytosol. ATP:(R)-5-phosphomevalonate phosphotransferase (EC 2.7.4.2), encoded by 47715_._173_._peg_._2001.
- ATP + 5-diphosphomevalonate → ADP + Phosphate + CO2 + Isopentenyldiphosphate in the cytosol. ATP:(R)-5-diphosphomevalonate carboxy-lyase (adding ATP; isopentenyl-diphosphate-forming) (EC 4.1.1.33), encoded by 47715_._173_._peg_._1689.
- Isopentenyldiphosphate + Farnesyldiphosphate → PPi + H+ + Geranylgeranyl diphosphate in the cytosol. trans,trans-Farnesyl-diphosphate:isopentenyl-diphosphate farnesyltranstransferase (EC 2.5.1.29), encoded by (47715_._173_._peg_._1638 or 47715_._173_._peg_._2247) or 47715_._173_._peg_._1637.
- Isopentenyldiphosphate ⇌ DMAPP in the cytosol. Isopentenyl-diphosphate delta3-delta2-isomerase (EC 5.3.3.2), encoded by 47715_._173_._peg_._1690 or 47715_._173_._peg_._3360.
- Isopentenyldiphosphate + DMAPP → PPi + H+ + Geranyldiphosphate in the cytosol. Dimethylallyl-diphosphate:isopentenyl-diphosphate (EC 2.5.1.1), encoded by 47715_._173_._peg_._2584.
- Isopentenyldiphosphate + Geranyldiphosphate → PPi + H+ + Farnesyldiphosphate in the cytosol. Geranyl-diphosphate:isopentenyl-diphosphate geranyltrans-transferase (EC 2.5.1.10), encoded by 47715_._173_._peg_._2584 or 47715_._173_._peg_._2584.
- 8 Isopentenyldiphosphate + Farnesyldiphosphate ⇌ 8 PPi + 8 H+ + Bactoprenyl diphosphate in the cytosol. Undecaprenyl diphosphate synthase (EC 2.5.1.31), encoded by 47715_._173_._peg_._743 or 47715_._173_._peg_._744.
- 2 NAD + CoA + Mevalonic acid ⇌ 2 NADH + 2 H+ + HMG-CoA in the cytosol. (R)-Mevalonate:NAD+ oxidoreductase (CoA-acetylating) (EC 1.1.1.88), encoded by 47715_._173_._peg_._2756 or 47715_._173_._peg_._2761.

Genes: 47715_._173_._peg_._1638, 47715_._173_._peg_._2247, 47715_._173_._peg_._1637, 47715_._173_._peg_._1690, 47715_._173_._peg_._3360, 47715_._173_._peg_._1689, 47715_._173_._peg_._326, 47715_._173_._peg_._2756, 47715_._173_._peg_._2761, 47715_._173_._peg_._2584, 47715_._173_._peg_._2001, 47715_._173_._peg_._743, 47715_._173_._peg_._744